Path2Models BMID000000141071: Phenylalanine, tyrosine and tryptophan biosynthesis
Organism: Corynebacterium efficiens (strain DSM 44549 / YS-314 / AJ 12310 / JCM 11189 / NBRC 100395)
29 reactions and 46 genes.
The model assigns no subsystems; reactions are grouped by the KEGG pathway of their KEGG reaction, so a group may be only a fragment of its pathway. Arrows are two-way because the pipeline did not curate directions.

1. L-serine hydro-lyase [adding 1-C-(indol-3-yl)glycerol 3-phosphate; L-tryptophan and glyceraldehyde-3-phosphate-forming] (MNXR5139_i), EC 4.2.1.20
   H2O + D-glyceraldehyde 3-phosphate + L-tryptophan zwitterion <-> L-serine + (1S,2R)-1-C-(indol-3-yl)glycerol 3-phosphate(2-)  (intracellular)
   Genes: CE2872 or CE2873 or CE2880 or MetaCyc_GJW8_2930_MONOMER or MetaCyc_GJW8_2931_MONOMER or MetaCyc_GJW8_2938_MONOMER

2. (1S,2R)-1-C-(indol-3-yl)glycerol 3-phosphate D-glyceraldehyde-3-phosphate-lyase (MNXR5141_i), EC 4.1.2.8, 4.2.1.20
   indole + D-glyceraldehyde 3-phosphate <-> (1S,2R)-1-C-(indol-3-yl)glycerol 3-phosphate(2-)  (intracellular)
   Genes: CE2873 or MetaCyc_GJW8_2931_MONOMER

3. 1-(2-Carboxyphenylamino)-1-deoxy-D-ribulose-5-phosphate carboxy-lyase(cyclizing) (MNXR3091_i), EC 4.1.1.48
   H(+) + 1-(2-carboxylatophenylamino)-1-deoxy-D-ribulose 5-phosphate(3-) <-> CO(2) + H2O + (1S,2R)-1-C-(indol-3-yl)glycerol 3-phosphate(2-)  (intracellular)
   Genes: CE1991 or CE2871 or MetaCyc_GJW8_2027_MONOMER or MetaCyc_GJW8_2929_MONOMER

4. prephenate hydro-lyase (decarboxylating; phenylpyruvate-forming) (MNXR4404_i), EC 1.3.1.12, 4.2.1.51, 4.2.1.91
   H(+) + prephenate <-> CO(2) + H2O + keto-phenylpyruvate  (intracellular)
   Genes: CE2732 or MetaCyc_GJW8_2788_MONOMER

5. L-arogenate hydro-lyase (decarboxylating; L-phenylalanine-forming) (MNXR8552_i), EC 4.2.1.51, 4.2.1.91
   H(+) + L-arogenate(1-) <-> CO(2) + H2O + L-phenylalanine  (intracellular)
   Genes: CE2732

6. Prephenate:NAD+ oxidoreductase(decarboxylating) (MNXR4402_i), EC 1.3.1.12, 1.3.1.43, 1.3.1.52
   prephenate + NAD(+) <-> NADH(2-) + CO(2) + 3-(4-hydroxyphenyl)pyruvate  (intracellular)
   Genes: CE0195 or MetaCyc_GJW8_202_MONOMER

7. L-tyrosine:2-oxoglutarate aminotransferase (MNXR32524_i), EC 2.6.1.1, 2.6.1.5, 2.6.1.57, 2.6.1.9
   2-oxoglutarate + L-tyrosine zwitterion <-> 3-(4-hydroxyphenyl)pyruvate + L-glutamate  (intracellular)
   Genes: CE0193 or CE2002 or CE2136

8. Prephenate:NADP+ oxidoreductase(decarboxylating) (MNXR4403_i), EC 1.3.1.13, 1.3.1.43
   CO(2) + 3-(4-hydroxyphenyl)pyruvate + NADPH <-> NADP(+) + prephenate  (intracellular)
   Genes: CE0195

9. Shikimate:NADP+ 3-oxidoreductase (MNXR55917_i), EC 1.1.1.25, 1.1.1.282
   H(+) + NADPH + 3-Dehydroshikimate <-> NADP(+) + shikimate  (intracellular)
   Genes: CE0443 or CE1194 or CE1745 or MetaCyc_GJW8_452_MONOMER or MetaCyc_GJW8_1213_MONOMER or MetaCyc_GJW8_1774_MONOMER

10. ATP:shikimate 3-phosphotransferase (MNXR4842_i), EC 2.7.1.71
   H(+) + 3-phosphoshikimate + ADP <-> ATP + shikimate  (intracellular)
   Genes: CE1741 or MetaCyc_GJW8_1770_MONOMER

11. Shikimate:pyrroloquinoline-quinone 3-oxidoreductase (MNXR59365_i), EC 1.1.5.8, 1.1.99.25
   3-Dehydroshikimate + pyrroloquinoline quinol(3-) <-> pyrroloquinoline quinone + shikimate  (intracellular)
   Genes: CE0443 or CE1194 or CE1745

12. shikimate:NAD+ 3-oxidoreductase (MNXR56274_i), EC 1.1.1.-, 1.1.1.25, 1.1.1.282
   H(+) + NADH(2-) + 3-Dehydroshikimate <-> shikimate + NAD(+)  (intracellular)
   Genes: CE0443 or CE1194 or CE1745

13. L-phenylalanine:NAD+ oxidoreductase (deaminating) (MNXR7121_i), EC 1.4.1.20, 1.4.1.9
   H2O + NAD(+) + L-phenylalanine <-> H(+) + NADH(2-) + NH4(+) + keto-phenylpyruvate  (intracellular)
   Genes: CE0193 or CE2002 or CE2136

14. chorismate pyruvate-lyase (amino-accepting; anthranilate-forming) (MNXR729_i), EC 4.1.3.27
   H(+) + anthranilate + H2O + pyruvate <-> NH4(+) + chorismate(2-)  (intracellular)
   Genes: CE2868 or CE2869

15. 5-O-(1-Carboxyvinyl)-3-phosphoshikimate phosphate-lyase (chorismate-forming) (MNXR1160_i), EC 4.2.3.5
   chorismate(2-) + phosphate <-> 5-O-(1-carboxylatovinyl)-3-phosphonatoshikimate  (intracellular)
   Genes: CE1743 or MetaCyc_GJW8_1771_MONOMER

16. Phosphoenolpyruvate:3-phosphoshikimate 5-O-(1-carboxyvinyl)-transferase (MNXR4464_i), EC 2.5.1.19
   3-phosphoshikimate + phosphoenolpyruvate <-> 5-O-(1-carboxylatovinyl)-3-phosphonatoshikimate + phosphate  (intracellular)
   Genes: CE0779 or MetaCyc_GJW8_792_MONOMER

17. Chorismate pyruvate-lyase (amino-accepting) (MNXR32743_i), EC 4.1.3.27
   H(+) + anthranilate + pyruvate + L-glutamate <-> chorismate(2-) + L-glutamine zwitterion  (intracellular)
   Genes: CE2868 or CE2869 or MetaCyc_GJW8_2926_MONOMER or MetaCyc_GJW8_2927_MONOMER

18. Chorismate pyruvatemutase (MNXR1159_i), EC 5.4.99.5
   chorismate(2-) <-> prephenate  (intracellular)
   Genes: CE0929 or MetaCyc_GJW8_2788_MONOMER

19. L-Phenylalanine:oxygen oxidoreductase (deaminating) (MNXR10200_i), EC 1.4.3.2
   H2O + dioxygen + L-phenylalanine <-> NH4(+) + keto-phenylpyruvate + hydrogen peroxide  (intracellular)
   Genes: CE0193 or CE2002 or CE2136

20. L-Tyrosine:oxygen oxidoreductase (deaminating) (MNXR14134_i), EC 1.4.3.2
   H(+) + H2O + dioxygen + L-tyrosine zwitterion <-> H(+) + NH4(+) + 3-(4-hydroxyphenyl)pyruvate + hydrogen peroxide  (intracellular)
   Genes: CE0193 or CE2002 or CE2136

21. L-tyrosine:pyruvate aminotransferase (MNXR18726_i), EC 2.6.1.58
   pyruvate + L-tyrosine zwitterion <-> 3-(4-hydroxyphenyl)pyruvate + L-alanine zwitterion  (intracellular)
   Genes: CE0193 or CE2002 or CE2136

22. L-phenylalanine:pyruvate aminotransferase (MNXR8072_i), EC 2.6.1.58
   pyruvate + L-phenylalanine <-> keto-phenylpyruvate + L-alanine zwitterion  (intracellular)
   Genes: CE0193 or CE2002 or CE2136

23. L-Phenylalanine:2-oxoglutarate aminotransferase (MNXR32168_i), EC 2.6.1.1, 2.6.1.24, 2.6.1.42, 2.6.1.5, 2.6.1.57, 2.6.1.58, 2.6.1.60, 2.6.1.7, 2.6.1.9
   2-oxoglutarate + L-phenylalanine <-> keto-phenylpyruvate + L-glutamate  (intracellular)
   Genes: CE0193 or CE2002 or CE2136

24. L-serine hydro-lyase (adding indole; L-tryptophan-forming) (MNXR5140_i), EC 4.2.1.122, 4.2.1.20
   H2O + L-tryptophan zwitterion <-> indole + L-serine  (intracellular)
   Genes: CE2872 or CE2880 or CE2873 or MetaCyc_GJW8_2930_MONOMER

25. Phosphoenolpyruvate:D-erythrose-4-phosphate C-(1-carboxyvinyl)transferase (phosphate hydrolysing, 2-carboxy-2-oxoethyl-forming) (MNXR1486_i), EC 2.5.1.54, 4.1.2.15
   H2O + D-erythrose 4-phosphate(2-) + phosphoenolpyruvate <-> 7-phospho-2-dehydro-3-deoxy-D-arabino-heptonate + phosphate  (intracellular)
   Genes: CE1054 or CE2073 or MetaCyc_GJW8_2109_MONOMER or MetaCyc_GJW8_1073_MONOMER

26. 2-Dehydro-3-deoxy-D-arabino-heptonate 7-phosphate phosphate-lyase (cyclyzing) (MNXR1594_i), EC 4.2.3.4, 4.6.1.3
   (-)-3-dehydroquinate + phosphate <-> 7-phospho-2-dehydro-3-deoxy-D-arabino-heptonate  (intracellular)
   Genes: CE1740 or MetaCyc_GJW8_1769_MONOMER

27. N-(5-Phospho-D-ribosyl)anthranilate:pyrophosphate phosphoribosyl-transferase (MNXR55047_i), EC 2.4.2.18
   anthranilate + 5-phosphoribosyl diphosphate <-> diphosphate(3-) + N-(5-phosphonato-beta-D-ribosyl)anthranilate  (intracellular)
   Genes: CE2870 or MetaCyc_GJW8_2928_MONOMER

28. N-(5-Phospho-beta-D-ribosyl)anthranilate ketol-isomerase (MNXR4422_i), EC 5.3.1.24
   N-(5-phosphonato-beta-D-ribosyl)anthranilate <-> 1-(2-carboxylatophenylamino)-1-deoxy-D-ribulose 5-phosphate(3-)  (intracellular)
   Genes: CE2871 or MetaCyc_GJW8_2929_MONOMER

29. 3-Dehydroquinate hydro-lyase (MNXR55233_i), EC 4.2.1.10
   H2O + 3-Dehydroshikimate <-> (-)-3-dehydroquinate  (intracellular)
   Genes: CE0442 or CE1739 or MetaCyc_GJW8_451_MONOMER or MetaCyc_GJW8_1768_MONOMER